Lipid Metabolism in an organism or community that the file does not name
Subsystem of SRR9205715.asm1 (Gibbons-Lab/2021_microbiome_course_data), a genome-scale metabolic model of an organism or community that the file does not name. It holds 11 reactions and 8 genes.
The model file names no subsystems; reactions are grouped by the subsystem or pathway that their identifiers have in BiGG, VMH, KEGG or MetaCyc, so a group may be only a fragment of its pathway.

1. 3-Methyl-2-oxopentanoate:lipoamide oxidoreductase(decarboxylating and acceptor-2-methylpropanoylating), EC 1.2.4.4
   (S)-3-Methyl-2-oxopentanoate + H+ + Lipoamide => S-(2-Methylbutanoyl)-dihydrolipoamide + CO2  (cytosol)
   Genes: k141_58_29
   MetaNetX MNXR94911

2. S-2-methylbutanoyl-CoA enzyme N6-dihydrolipoyllysine
   S-(2-Methylbutanoyl)-dihydrolipoamide + CoA <=> 2-Methylbutanoyl-CoA + Dihydrolipoamide  (cytosol)
   Genes: k141_58_30

3. 2-methylpropanoyl-CoA enzyme N6-dihydrolipoyllysine
   Dihydrolipoamide + Isobutyryl-CoA <=> S-(2-Methylpropanoyl)-dihydrolipoamide + CoA + H+  (cytosol)
   Genes: k141_58_30

4. Alkaline phosphatase
   Dihydroxyacetone phosphate + H2O => Dihydroxyacetone + Phosphate  (cytosol)
   Genes: k141_155_350

5. BKDA2
   3-Methyl-2-oxobutanoate + Lipoamide => S-(2-Methylpropanoyl)-dihydrolipoamide + CO2  (cytosol)
   Genes: k141_58_29

6. Glycerate kinase
   ATP + (R)-Glycerate => 3-Phospho-D-glycerate + ADP + H+  (cytosol)
   Genes: k141_123_281

7. Glycerophosphodiester phosphodiesterase (Glycerophosphocholine)
   Sn-Glycero-3-phosphocholine + H2O => Choline + Glycerol 3-phosphate + H+  (extracellular space)
   Genes: k141_127_44 or k141_155_202 or k141_155_318

8. Glycerophosphodiester phosphodiesterase (Glycerophosphoethanolamine)
   Glycerophosphoglycerol + H2O => Glycerol 3-phosphate + Glycerol + H+  (extracellular space)
   Genes: k141_127_44 or k141_155_202 or k141_155_318

9. Glycerophosphodiester phosphodiesterase (Glycerophosphoserine)
   Glycerophosphoserine + H2O => Glycerol 3-phosphate + H+ + L-Serine  (extracellular space)
   Genes: k141_127_44 or k141_155_202 or k141_155_318

10. Glycerophosphodiester phosphodiesterase (Glycerophosphoglycerol)
   Glycerophosphoglycerol [extracellular space] + H2O [cytosol] => Glycerol 3-phosphate [cytosol] + Glycerol [cytosol] + H+ [cytosol]
   Genes: k141_127_44 or k141_155_202 or k141_155_318

11. NAD diphosphatase, peroxisomal
   H2O + NAD+ <=> AMP + NMN + 2 H+  (cytosol)
   Genes: k141_45_3

Genes: k141_58_29, k141_155_350, k141_58_30, k141_123_281, k141_127_44, k141_155_202, k141_155_318, k141_45_3